Klebsiella pneumoniae subsp. pneumoniae MGH 78578 (cnapy-org/metabolic-pathway-maps), a genome-scale metabolic model of Klebsiella pneumoniae subsp. pneumoniae MGH 78578: subsystems with one or two reactions

Glycerolipid Metabolism
- Glycerol → 3-Hydroxypropanal + H2O in the cytosol. Glycerol dehydratase (EC 4.2.1.30), encoded by (dhaB2 and dhaB3 and dhaB1) or (pduC and pduD and pduE).
- 3-Hydroxypropanal + H+ + NADH → 1,3-Propanediol + NAD+ in the cytosol. 1,3-propanediol dehydrogenase (EC 1.1.1.202), encoded by dhaT.

Amino acid, ala
- 2-Oxoglutarate + L-Alanine ⇌ L-Glutamate + Pyruvate in the cytosol. L-alanine transaminase (EC 2.6.1.2), no gene assigned.

Tranport
- Benzoate [extracellular space] ⇌ Benzoate [cytosol]. Benzoate transport (diffusion), encoded by KPN_SPONT.
- Protoheme [periplasm] → Protoheme [extracellular space]. Protoheme transport irreversible out via diffusion (periplasm to extracellular), no gene assigned.

Alanine Aspartate Metabolism
- D-Alanine + FAD + H2O → FADH2 + Ammonium + Pyruvate in the cytosol. D-Amino acid dehydrogenase (EC 1.4.99.1), encoded by dadA.

Tranport, Inner Membrane
- 2-Dehydro-3-deoxy-D-gluconate [periplasm] + H+ [periplasm] ⇌ 2-Dehydro-3-deoxy-D-gluconate [cytosol] + H+ [cytosol]. 2-dehydro-3-deoxy-D-gluconate transport via proton symport, reversible (periplasm), encoded by KPN_01123.

Transport, Extracellular
- Ethanolamine [extracellular space] ⇌ Ethanolamine [cytosol]. Ethanolamine transport via diffusion  extracellular, encoded by KPN_02768.

Glutamate metabolism
- ATP + L-Glutamate + Ammonium → ADP + L-Glutamine + H+ + Phosphate in the cytosol. Glutamine synthetase (EC 6.3.1.2), encoded by glnA or KPN_01021.

Glyoxylate Metabolism
- Glyoxylate + H+ + NADH → Glycolate + NAD+ in the cytosol. Glycolate dehydrogenase (NAD) (EC 1.1.1.26, 1.1.1.29, 1.1.1.79), encoded by ycdW or tkrA.
- Glyoxylate + H+ + NADPH → Glycolate + NADP+ in the cytosol. Glycolate dehydrogenase (NADP) (EC 1.1.1.79), encoded by ycdW or tkrA.

Purine Metabolism, Transport
- Guanine [periplasm] ⇌ Guanine [cytosol]. Guanine transport via diffusion (periplasm), encoded by KPN_01664.

Glycerolipid metabolism
- H+ + D-Lactaldehyde + NADH → (R)-Propane-1,2-diol + NAD+ in the cytosol. Lacaldehyde reductase (R-propane-1,2-diol forming) (EC 1.1.1.77), encoded by fucO.
- H+ + L-Lactaldehyde + NADH → (S)-Propane-1,2-diol + NAD+ in the cytosol. Lacaldehyde reductase (S-propane-1,2-diol forming) (EC 1.1.1.77), encoded by fucO.

Riboflavin Metabolism
- 5-Amino-6-(5'-phosphoribitylamino)uracil + H2O → 4-(1-D-Ribitylamino)-5-aminouracil + Phosphate in the cytosol. Pyrimidine phosphatase (EC 3.1.3.-, 3.1.3.104), encoded by aceK.

Nucleotide Metabolism
- H+ [periplasm] + Thymine [cytosol] → H+ [cytosol] + Thymine [periplasm]. Thymine transport out via proton antiport (periplasm), no gene assigned.

Thiamine Metabolism
- H2O + Thiamin → 4-Amino-5-hydroxymethyl-2-methylpyrimidine + 4-Methyl-5-(2-hydroxyethyl)-thiazole + H+ in the cytosol. Thiaminase (EC 3.5.99.2), encoded by KPN_01799.

Tryptophan metabolism
- 2-Oxoglutarate + L-Tryptophan ⇌ L-Glutamate + Indolepyruvate C11H8NO3 in the cytosol. Tryptophan transaminase (EC 2.6.1.27), encoded by KPN_01365 or tyrB.

Urea Cycle
- H2O + 2 H+ + Urea → CO2 + 2 Ammonium in the cytosol. Urease (EC 3.5.1.5), encoded by KPN_03467 and KPN_03466 and KPN_03465.